One subsystem of reduced_model (LewisLabUCSD/iCHO3K), a genome-scale metabolic model of an organism or community that the file does not name: 3 reactions and 3 genes.

reaction | equation | compartment | EC | gene rule | PMID
L-threonine 3-dehydrogenase, mitochondrial | NAD(1-) + L-threonine ⇌ H+ + NADH(2-) + L-2-amino-3-oxobutanoic acid | mitochondrion | - | 100759874 | -
L-threonine aldolase | L-threonine → Glycine + acetaldehyde | cytosol | 4.1.2.48, 4.1.2.5 | 100769555 | -
Aldose reductase | NADP(-3) + H2O + methylglyoxal → 2 H+ + NADPH(-4) + pyruvate | cytosol | 1.2.1.19, 1.2.1.23, 1.2.1.49 | 100751272 | -

Subsystem: GLYCINE, SERINE, AND THREONINE METABOLISM